Ubiquinone and other terpenoid-quinone biosynthesis in Streptococcus agalactiae BSU252
Subsystem of AGORA2 Streptococcus agalactiae BSU252, a genome-scale metabolic model of Streptococcus agalactiae BSU252, version 2.01. It holds 20 reactions and 2 genes.

reaction | equation | compartment | EC | gene rule | PMID
CHRPL: Chorismate pyruvate lyase | chorismate -> 4-hydroxybenzoate + Pyruvate | cytosol | 4.1.3.40 | - | -
HBZOPT: Hydroxybenzoate octaprenyltransferase | 4-hydroxybenzoate + all-trans-Octaprenyl diphosphate -> 3-Octaprenyl-4-hydroxybenzoate + Diphosphate | cytosol | 2.5.1.39 | - | -
OPHBDC: Octaprenyl-hydroxybenzoate decarboxylase | 3-Octaprenyl-4-hydroxybenzoate + H+ -> 2-Octaprenylphenol + CO2 | cytosol | 4.1.1.- | - | -
OPHHX3: 2-Octaprenylphenol hydroxylase (anaerobic) | 2-Octaprenylphenol + 2 ATP + 3 H2O + NAD+ -> 2-Octaprenyl-6-hydroxyphenol + 2 ADP + 3 H+ + NADH + 2 phosphate | cytosol | - | - | -
OHPHM: 2-octaprenyl-6-hydroxyphenol methylase | 2-Octaprenyl-6-hydroxyphenol + S-Adenosyl-L-methionine -> 2-Octaprenyl-6-methoxyphenol + S-Adenosyl-L-homocysteine + H+ | cytosol | 2.1.1.222, 2.1.1.64 | - | -
OMPHHX3: 2-octaprenyl-6-methoxyphenol hydroxylase (anaerobic) | 2-Octaprenyl-6-methoxyphenol + 2 ATP + 3 H2O + NAD+ -> 2-Octaprenyl-6-methoxy-1,4-benzoquinol + 2 ADP + 3 H+ + NADH + 2 phosphate | cytosol | 1.14.13.- | - | -
OMBZLM: 2-Octaprenyl-6-methoxy-benzoquinol methylase | 2-Octaprenyl-6-methoxy-1,4-benzoquinol + S-Adenosyl-L-methionine -> 2-Octaprenyl-3-methyl-6-methoxy- 1,4-benzoquinol + S-Adenosyl-L-homocysteine + H+ | cytosol | 2.1.1.201 | - | -
OMMBLHX3: 2-Octaprenyl-3-methyl-6-methoxy-1,4-benzoquinol hydroxylase (anaerobic) | 2-Octaprenyl-3-methyl-6-methoxy- 1,4-benzoquinol + 2 ATP + 3 H2O + NAD+ -> 2-Octaprenyl-3-methyl-5-hydroxy-6-methoxy-1,4-benzoquinol + 2 ADP + 3 H+ + NADH + 2 phosphate | cytosol | 1.14.13.- | - | -
DMQMT: 3-Dimethylubiquinonol 3-methyltransferase | 2-Octaprenyl-3-methyl-5-hydroxy-6-methoxy-1,4-benzoquinol + S-Adenosyl-L-methionine -> S-Adenosyl-L-homocysteine + H+ + Ubiquinol-8 | cytosol | 2.1.1.64 | - | -
AMMQT7rev: S-adenosylmethione:2-demthylmenaquinone methyltransferase (menaquinone 7), reversed | S-Adenosyl-L-homocysteine + H+ + Menaquinone 7 -> 2-Demethylmenaquinone 7 + S-Adenosyl-L-methionine | cytosol | 2.1.1.163 | - | -
DHNAOT7: 1,4-dihydroxy-2-naphthoate polyprenyltransferase | 2-Demethylmenaquinone 7 + CO2 + NADH + Diphosphate -> 1,4-Dihydroxy-2-naphthoate + all-trans-Heptaprenyl diphosphate + NAD+ | cytosol | 2.5.1.74 | - | -
DHNAOPT: 1,4-dihydroxy-2-naphthoate octaprenyltransferase (EC 2.5.1.74) | 1,4-Dihydroxy-2-naphthoate + Phytyl diphosphate <-> CO2 + Demethylphylloquinone + H+ + Diphosphate | cytosol | 2.5.1.74 | QOR44_RS08485 | -
DHNAOT: 1,4-dihydroxy-2-naphthoate octaprenyltransferase | 1,4-Dihydroxy-2-naphthoate + all-trans-Octaprenyl diphosphate -> 2-Demethylmenaquinone 8 + CO2 + H+ + Diphosphate | cytosol | - | 1105277.3.818.peg | -
AMMQT8: S-adenosylmethione:2-demthylmenaquinone methyltransferase (menaquinone 8) | 2-Demethylmenaquinone 8 + S-Adenosyl-L-methionine -> S-Adenosyl-L-homocysteine + H+ + Menaquinone 8 | cytosol | - | - | -
DHNAOT4: 1,4-dihydroxy-2-naphthoate octaprenyltransferase | 1,4-Dihydroxy-2-naphthoate + H+ + all-trans-Octaprenyl diphosphate -> 2-Demethylmenaquinol 8 + CO2 + Diphosphate | cytosol | 2.5.1.74 | QOR44_RS08485 | -
2S6HCC: 2 succinyl 6 hydroxy 2 4 cyclohexadiene 1 carboxylate synthase | 2-Oxoglutarate + H+ + Isochorismate <-> 2-Succinyl-6-hydroxy-2,4-cyclohexadiene-1-carboxylate + CO2 + Pyruvate | cytosol | 4.2.99.20, 2.2.1.9 | - | -
SUCBZS: O-succinylbenzoate-CoA synthase | 2-Succinyl-6-hydroxy-2,4-cyclohexadiene-1-carboxylate -> H2O + o-Succinylbenzoate | cytosol | 4.2.1.- | - | -
SUCBZL: o-succinylbenzoate-CoA ligase | ATP + CoA + o-Succinylbenzoate -> AMP + Diphosphate + O-Succinylbenzoyl-CoA | cytosol | 6.2.1.26 | - | -
NPHS: naphthoate synthase | O-Succinylbenzoyl-CoA -> CoA + 1,4-Dihydroxy-2-naphthoate | cytosol | 4.1.3.36 | - | -
ICHORS: isochorismate synthase | chorismate <-> Isochorismate | cytosol | 5.4.99.6 | - | -